Fig3A_workspace (cristalzucsd/Achromobacter_xylosoxidans): Glycine, serine and threonine metabolism
Organism: Achromobacter
6 reactions and 5 genes.
The model file names no subsystems; reactions are grouped by the subsystem or pathway that their identifiers have in BiGG, VMH, KEGG or MetaCyc, so a group may be only a fragment of its pathway.

- Glycine + H+ + Succinyl-CoA <-> 5-Amino-4-oxopentanoate + CO2 + CoA in the cytosol. R_ALAS, no gene assigned.
- Choline + NADP+ -> Betaine aldehyde + H+ + NADPH in the cytosol. R_CHOLD3, encoded by G_fig_222_273_peg_6042 [fig_222_273_peg_6042].
- Betaine aldehyde + H2O + NAD+ -> Glycine betaine + 2 H+ + NADH in the cytosol. Betaine-aldehyde dehydrogenase (EC 1.2.1.8), encoded by G_fig_222_273_peg_2482 [fig_222_273_peg_2482] or G_fig_222_273_peg_6043 [fig_222_273_peg_6043].
- L-2,4-Diaminobutanoate + 2-Oxoglutarate + H+ -> L-Aspartate 4-semialdehyde + L-Glutamate in the cytosol. DABAAT (EC 2.6.1.76), no gene assigned.
- L-Serine <-> D-Serine in the cytosol. Serine racemase (EC 5.1.1.10, 5.1.1.18), encoded by G_fig_222_273_peg_3887 [fig_222_273_peg_3887].
- L-Serine -> H+ + Ammonia + Pyruvate in the cytosol. L-serine ammonia-lyase (EC 4.3.1.15, 4.3.1.17, 4.3.1.19), encoded by G_fig_222_273_peg_5728 [fig_222_273_peg_5728].